modelPP_HSA (edkerk/pcSecYeastSpecies): Transport (part 8 of 35)
Organism: Komagataella phaffii GS115
6212 reactions and 186 genes.
The model file names no subsystems; reactions are grouped by the subsystem or pathway that their identifiers have in BiGG, VMH, KEGG or MetaCyc, so a group may be only a fragment of its pathway.

1589. Importing PAS_chr1-3_0052 into m (PAS_chr1-3_0052_importing_m)
   PAS_chr1-3_0052_peptide [cytoplasm] → PAS_chr1-3_0052_peptide [mitochondrion]

1590. export PAS_chr1-3_0052 subunit from m (PAS_chr1-3_0052_subunit_export_m)
   PAS_chr1-3_0052_subunit [mitochondrion] → PAS_chr1-3_0052_subunit [cytoplasm]

1591. export PAS_chr1-3_0052 subunit from m (PAS_chr13_0052_subunit_export_m)
   PAS_chr1-3_0052_subunit [mitochondrion] → PAS_chr1-3_0052_subunit [cytoplasm]

1592. PAS_chr1-3_0066_Post_translation_PSTA_sec_BIP_NEFS_complex
   21 H2O [cytoplasm] + 21 ATP [cytoplasm] + PAS_chr1-3_0066_translocate_3 [cytoplasm] → 21 H+ [cytoplasm] + 21 Phosphate [cytoplasm] + 21 ADP [cytoplasm] + PAS_chr1-3_0066 [endoplasmic reticulum]

1593. PAS_chr1-3_0066_Signal peptidase (PAS_chr1-3_0066_Post_translation_TC_sec_SPC_complex)
   H2O [cytoplasm] + PAS_chr1-3_0066_translocate_3 [cytoplasm] → PAS_chr1-3_0066 [endoplasmic reticulum] + PAS_chr1-3_0066_sp [endoplasmic reticulum]

1594. PAS_chr1-3_0066_export sp to cytosol (PAS_chr1-3_0066_export_sp_to_c)
   PAS_chr1-3_0066_sp [endoplasmic reticulum] → PAS_chr1-3_0066_sp [cytoplasm]

1595. PAS chr1-3 0066 M9 ERADM sec Sbh1p Sss1p Ssh1p Cdc48p Ubx2p Ufd1p Npl4p complex (PAS_chr1-3_0066_ERADM_sec_Sbh1p_Sss1p_Ssh1p_Cdc48p_Ubx2p_Ufd1p_Npl4p_complex)
   8 Ubiquitin_for_Transfer [cytoplasm] + PAS_chr1-3_0066_M9_misf_G5 [endoplasmic reticulum] → 8 Ubiquitin [cytoplasm] + PAS_chr1-3_0066_M9_misf_G6 [cytoplasm]

1596. PAS chr1-3 0066 M9 ERAD sec Dsk2p Rad23p Png1p Uba1p complex (PAS_chr1-3_0066_ERAD7A_sec_Dsk2p_Rad23p_Png1p_Uba1p_complex)
   PAS_chr1-3_0066_M9_misf_G6 [cytoplasm] → 4 N-Acetyl-D-glucosamine 1-phosphate [cytoplasm] + 14 D-Mannose [endoplasmic reticulum] + PAS_chr1-3_0066_misfolding [cytoplasm]

1597. PAS_chr1-3_0066_M8_COPII_common_ERGLA_Sec12p_Sar1p_Sec23p_Sec24p_Erv29p COPII formation (PAS_chr1-3_0066_COPII_ERGL_sec_Sec13p_Sec31p_Sec16p_Sed4p_Sec5p_Sec17p_complex)
   PAS_chr1-3_0066_M8_COP_coated [endoplasmic reticulum] → PAS_chr1-3_0066_M8_COP_coated [cytoplasm]

1598. PAS_chr1-3_0066_M8_COPII_common_ERGLA_Ypt1p_Uso1p_bug1p_Bet3p_Bet5p_Trs20p_Trs23p_Trs31p_Trs33p COPII fusion (PAS_chr1-3_0066_COPII_ERGL_sec_Ypt1p_Uso1p_bug1p_Bet3p_Bet5p_Trs20p_Trs23p_Trs31p_Trs33p_complex)
   H2O [cytoplasm] + GTP [cytoplasm] + PAS_chr1-3_0066_M8_COP_coated [cytoplasm] → H+ [cytoplasm] + Phosphate [cytoplasm] + GDP [cytoplasm] + PAS_chr1-3_0066_M8 [Golgi]

1599. PAS chr1-3 0066 M8 GNG G4 mature GLER COPI formation Arf1p Gea2p Rer1p Erd2p Cop1p Sec26p Sec27p Sec21p Ret2p Sec28p Ret3p (PAS_chr1-3_0066_GLER_COPI_formation_sec_Arf1p_Gea2p_Rer1p_Erd2p_Cop1p_Sec26p_Sec27p_Sec21p_Ret2p_Sec28p_Ret3p_complex)
   2 H2O [cytoplasm] + 2 GTP [cytoplasm] + PAS_chr1-3_0066_M8_GNG_G4_mature [Golgi] → 2 H+ [cytoplasm] + 2 Phosphate [cytoplasm] + 2 GDP [cytoplasm] + PAS_chr1-3_0066_M8_GNG_G4_mature_COPI_G1 [cytoplasm]

1600. PAS chr1-3 0066 M8 GNG G4 mature GLER COPI uncoating and fission Rer1p Ret2p Cop1p Sec27p Sec21p Bet1p (PAS_chr1-3_0066_GLER_COPI_uncoating_and_fission_sec_Rer1p_Ret2p_Cop1p_Sec27p_Sec21p_Bet1p_complex)
   PAS_chr1-3_0066_M8_GNG_G4_mature_COPI_G1 [cytoplasm] → PAS_chr1-3_0066_mature [endoplasmic reticulum]

1601. PAS_chr1-3_0066_M8_GNG_G4_mature_GLER3_final demand (PAS_chr1-3_0066_GLER3_Final_demand)
   PAS_chr1-3_0066_mature [endoplasmic reticulum] → PAS_chr1-3_0066_folding [endoplasmic reticulum membrane]

1602. Importing PAS_chr1-3_0070 into m (PAS_chr1-3_0070_importing_m)
   PAS_chr1-3_0070_peptide [cytoplasm] → PAS_chr1-3_0070_peptide [mitochondrion]

1603. export PAS_chr1-3_0070 subunit from m (PAS_chr1-3_0070_subunit_export_m)
   PAS_chr1-3_0070_subunit [mitochondrion] → PAS_chr1-3_0070_subunit [cytoplasm]

1604. export PAS_chr1-3_0070 subunit from m (PAS_chr13_0070_subunit_export_m)
   PAS_chr1-3_0070_subunit [mitochondrion] → PAS_chr1-3_0070_subunit [cytoplasm]

1605. PAS_chr1-3_0081_Post_translation_PSTA_sec_BIP_NEFS_complex
   17 H2O [cytoplasm] + 17 ATP [cytoplasm] + PAS_chr1-3_0081_translocate_3 [cytoplasm] → 17 H+ [cytoplasm] + 17 Phosphate [cytoplasm] + 17 ADP [cytoplasm] + PAS_chr1-3_0081 [endoplasmic reticulum]

1606. PAS_chr1-3_0081_Signal peptidase (PAS_chr1-3_0081_Post_translation_TC_sec_SPC_complex)
   H2O [cytoplasm] + PAS_chr1-3_0081_translocate_3 [cytoplasm] → PAS_chr1-3_0081 [endoplasmic reticulum] + PAS_chr1-3_0081_sp [endoplasmic reticulum]

1607. PAS_chr1-3_0081_export sp to cytosol (PAS_chr1-3_0081_export_sp_to_c)
   PAS_chr1-3_0081_sp [endoplasmic reticulum] → PAS_chr1-3_0081_sp [cytoplasm]

1608. PAS_chr1-3_0081_ERADM_sec_Sbh1p_Sss1p_Ssh1p_Cdc48p_Ubx2p_Ufd1p_Npl4p_complex
   8 Ubiquitin_for_Transfer [cytoplasm] + PAS_chr1-3_0081_misf_G5 [endoplasmic reticulum] → 8 Ubiquitin [cytoplasm] + PAS_chr1-3_0081_misf_G6 [cytoplasm]

1609. PAS_chr1-3_0081_COPII_common_ERGLA_Sec12p_Sar1p_Sec23p_Sec24p_Erv29p COPII formation (PAS_chr1-3_0081_COPII_ERGL_sec_Sec13p_Sec31p_Sec16p_Sed4p_Sec5p_Sec17p_complex)
   PAS_chr1-3_0081_COP_coated [endoplasmic reticulum] → PAS_chr1-3_0081_COP_coated [cytoplasm]

1610. PAS_chr1-3_0081_COPII_common_ERGLA_Ypt1p_Uso1p_bug1p_Bet3p_Bet5p_Trs20p_Trs23p_Trs31p_Trs33p COPII fusion (PAS_chr1-3_0081_COPII_ERGL_sec_Ypt1p_Uso1p_bug1p_Bet3p_Bet5p_Trs20p_Trs23p_Trs31p_Trs33p_complex)
   H2O [cytoplasm] + GTP [cytoplasm] + PAS_chr1-3_0081_COP_coated [cytoplasm] → H+ [cytoplasm] + Phosphate [cytoplasm] + GDP [cytoplasm] + PAS_chr1-3_0081 [Golgi]

1611. PAS chr1-3 0081 mature GLER COPI formation Arf1p Gea2p Rer1p Erd2p Cop1p Sec26p Sec27p Sec21p Ret2p Sec28p Ret3p (PAS_chr1-3_0081_GLER_COPI_formation_sec_Arf1p_Gea2p_Rer1p_Erd2p_Cop1p_Sec26p_Sec27p_Sec21p_Ret2p_Sec28p_Ret3p_complex)
   2 H2O [cytoplasm] + 2 GTP [cytoplasm] + PAS_chr1-3_0081_mature [Golgi] → 2 H+ [cytoplasm] + 2 Phosphate [cytoplasm] + 2 GDP [cytoplasm] + PAS_chr1-3_0081_mature_COPI_G1 [cytoplasm]

1612. PAS chr1-3 0081 mature GLER COPI uncoating and fission Rer1p Ret2p Cop1p Sec27p Sec21p Bet1p (PAS_chr1-3_0081_GLER_COPI_uncoating_and_fission_sec_Rer1p_Ret2p_Cop1p_Sec27p_Sec21p_Bet1p_complex)
   PAS_chr1-3_0081_mature_COPI_G1 [cytoplasm] → PAS_chr1-3_0081_mature [endoplasmic reticulum]

1613. PAS_chr1-3_0081_mature_GLER3_final demand (PAS_chr1-3_0081_GLER3_Final_demand)
   PAS_chr1-3_0081_mature [endoplasmic reticulum] → PAS_chr1-3_0081_folding [endoplasmic reticulum membrane]

1614. GAT2_PP_no_1_fwd_complex_formation
   PAS_chr1-3_0081_folding [endoplasmic reticulum membrane] → GAT2_PP_no_1_fwd_complex [cytoplasm]

1615. GAT1_PP_no_1_fwd_complex_formation
   PAS_chr1-3_0081_folding [endoplasmic reticulum membrane] → GAT1_PP_no_1_fwd_complex [cytoplasm]

1616. Importing PAS_chr1-3_0083 into n (PAS_chr1-3_0083_importing_n)
   PAS_chr1-3_0083_peptide [cytoplasm] → PAS_chr1-3_0083_peptide [nucleus]

1617. export PAS_chr1-3_0083 subunit from n (PAS_chr1-3_0083_subunit_export_n)
   PAS_chr1-3_0083_subunit [nucleus] → PAS_chr1-3_0083_subunit [cytoplasm]

1618. export PAS_chr1-3_0083 subunit from n (PAS_chr13_0083_subunit_export_n)
   PAS_chr1-3_0083_subunit [nucleus] → PAS_chr1-3_0083_subunit [cytoplasm]

1619. Importing PAS_chr1-3_0094 into m (PAS_chr1-3_0094_importing_m)
   PAS_chr1-3_0094_peptide [cytoplasm] → PAS_chr1-3_0094_peptide [mitochondrion]

1620. export PAS_chr1-3_0094 subunit from m (PAS_chr1-3_0094_subunit_export_m)
   PAS_chr1-3_0094_subunit [mitochondrion] → PAS_chr1-3_0094_subunit [cytoplasm]

1621. export PAS_chr1-3_0094 subunit from m (PAS_chr13_0094_subunit_export_m)
   PAS_chr1-3_0094_subunit [mitochondrion] → PAS_chr1-3_0094_subunit [cytoplasm]

1622. Importing PAS_chr1-3_0104 into m (PAS_chr1-3_0104_importing_m)
   PAS_chr1-3_0104_peptide [cytoplasm] → PAS_chr1-3_0104_peptide [mitochondrion]

1623. export PAS_chr1-3_0104 subunit from m (PAS_chr1-3_0104_subunit_export_m)
   PAS_chr1-3_0104_subunit [mitochondrion] → PAS_chr1-3_0104_subunit [cytoplasm]

1624. export PAS_chr1-3_0104 subunit from m (PAS_chr13_0104_subunit_export_m)
   PAS_chr1-3_0104_subunit [mitochondrion] → PAS_chr1-3_0104_subunit [cytoplasm]

1625. PAS_chr1-3_0117_Post_translation_PSTA_sec_BIP_NEFS_complex
   2 H2O [cytoplasm] + 2 ATP [cytoplasm] + PAS_chr1-3_0117_translocate_3 [cytoplasm] → 2 H+ [cytoplasm] + 2 Phosphate [cytoplasm] + 2 ADP [cytoplasm] + PAS_chr1-3_0117 [endoplasmic reticulum]

1626. PAS_chr1-3_0117_Signal peptidase (PAS_chr1-3_0117_Post_translation_TC_sec_SPC_complex)
   H2O [cytoplasm] + PAS_chr1-3_0117_translocate_3 [cytoplasm] → PAS_chr1-3_0117 [endoplasmic reticulum] + PAS_chr1-3_0117_sp [endoplasmic reticulum]

1627. PAS_chr1-3_0117_export sp to cytosol (PAS_chr1-3_0117_export_sp_to_c)
   PAS_chr1-3_0117_sp [endoplasmic reticulum] → PAS_chr1-3_0117_sp [cytoplasm]

1628. PAS_chr1-3_0117_Survaliancecplx formation of misfoled protein_Yos9p_Hrd1p_Hrd3p (PAS_chr1-3_0117_ERADL_sec_Sbh1p_Sss1p_Ssh1p_Cdc48p_Ubx2p_Ufd1p_Npl4p_complex)
   8 Ubiquitin_for_Transfer [cytoplasm] + PAS_chr1-3_0117_misf_G5 [endoplasmic reticulum] → 8 Ubiquitin [cytoplasm] + PAS_chr1-3_0117_misf_G6 [cytoplasm]

1629. PAS_chr1-3_0117_COPII_common_ERGLA_Sec12p_Sar1p_Sec23p_Sec24p_Erv29p COPII formation (PAS_chr1-3_0117_COPII_ERGL_sec_Sec13p_Sec31p_Sec16p_Sed4p_Sec5p_Sec17p_complex)
   PAS_chr1-3_0117_COP_coated [endoplasmic reticulum] → PAS_chr1-3_0117_COP_coated [cytoplasm]

1630. PAS_chr1-3_0117_COPII_common_ERGLA_Ypt1p_Uso1p_bug1p_Bet3p_Bet5p_Trs20p_Trs23p_Trs31p_Trs33p COPII fusion (PAS_chr1-3_0117_COPII_ERGL_sec_Ypt1p_Uso1p_bug1p_Bet3p_Bet5p_Trs20p_Trs23p_Trs31p_Trs33p_complex)
   H2O [cytoplasm] + GTP [cytoplasm] + PAS_chr1-3_0117_COP_coated [cytoplasm] → H+ [cytoplasm] + Phosphate [cytoplasm] + GDP [cytoplasm] + PAS_chr1-3_0117 [Golgi]

1631. PAS chr1-3 0117 mature transportFromGolgiToOthercompartment (PAS_chr1-3_0117_transportFromGolgiToOthercompartment)
   PAS_chr1-3_0117_mature [Golgi] → PAS_chr1-3_0117_folding [mitochondrion]

1632. PAS_chr1-3_0138_Post_translation_PSTA_sec_BIP_NEFS_complex
   10 H2O [cytoplasm] + 10 ATP [cytoplasm] + PAS_chr1-3_0138_translocate_3 [cytoplasm] → 10 H+ [cytoplasm] + 10 Phosphate [cytoplasm] + 10 ADP [cytoplasm] + PAS_chr1-3_0138 [endoplasmic reticulum]

1633. PAS_chr1-3_0138_Signal peptidase (PAS_chr1-3_0138_Post_translation_TC_sec_SPC_complex)
   H2O [cytoplasm] + PAS_chr1-3_0138_translocate_3 [cytoplasm] → PAS_chr1-3_0138 [endoplasmic reticulum] + PAS_chr1-3_0138_sp [endoplasmic reticulum]

1634. PAS_chr1-3_0138_export sp to cytosol (PAS_chr1-3_0138_export_sp_to_c)
   PAS_chr1-3_0138_sp [endoplasmic reticulum] → PAS_chr1-3_0138_sp [cytoplasm]

1635. PAS_chr1-3_0138_M9_Survaliancecplx formation of misfoled protein_Yos9p_Hrd1p_Hrd3p (PAS_chr1-3_0138_ERADL_sec_Sbh1p_Sss1p_Ssh1p_Cdc48p_Ubx2p_Ufd1p_Npl4p_complex)
   8 Ubiquitin_for_Transfer [cytoplasm] + PAS_chr1-3_0138_M9_misf_G5 [endoplasmic reticulum] → 8 Ubiquitin [cytoplasm] + PAS_chr1-3_0138_M9_misf_G6 [cytoplasm]

1636. PAS chr1-3 0138 M9 ERAD sec Dsk2p Rad23p Png1p Uba1p complex (PAS_chr1-3_0138_ERAD7A_sec_Dsk2p_Rad23p_Png1p_Uba1p_complex)
   PAS_chr1-3_0138_M9_misf_G6 [cytoplasm] → 4 N-Acetyl-D-glucosamine 1-phosphate [cytoplasm] + 14 D-Mannose [endoplasmic reticulum] + PAS_chr1-3_0138_misfolding [cytoplasm]

1637. PAS_chr1-3_0138_M8_COPII_common_ERGLA_Sec12p_Sar1p_Sec23p_Sec24p_Erv29p COPII formation (PAS_chr1-3_0138_COPII_ERGL_sec_Sec13p_Sec31p_Sec16p_Sed4p_Sec5p_Sec17p_complex)
   PAS_chr1-3_0138_M8_COP_coated [endoplasmic reticulum] → PAS_chr1-3_0138_M8_COP_coated [cytoplasm]

1638. PAS_chr1-3_0138_M8_COPII_common_ERGLA_Ypt1p_Uso1p_bug1p_Bet3p_Bet5p_Trs20p_Trs23p_Trs31p_Trs33p COPII fusion (PAS_chr1-3_0138_COPII_ERGL_sec_Ypt1p_Uso1p_bug1p_Bet3p_Bet5p_Trs20p_Trs23p_Trs31p_Trs33p_complex)
   H2O [cytoplasm] + GTP [cytoplasm] + PAS_chr1-3_0138_M8_COP_coated [cytoplasm] → H+ [cytoplasm] + Phosphate [cytoplasm] + GDP [cytoplasm] + PAS_chr1-3_0138_M8 [Golgi]

1639. PAS chr1-3 0138 M8 GNG G4 mature transportFromGolgiToOthercompartment (PAS_chr1-3_0138_transportFromGolgiToOthercompartment)
   PAS_chr1-3_0138_M8_GNG_G4_mature [Golgi] → PAS_chr1-3_0138_folding [Golgi membrane]

1640. OPMT1_no_5_fwd_complex_formation
   PAS_chr1-3_0138_folding [Golgi membrane] → OPMT1_no_5_fwd_complex [cytoplasm]

1641. OPMT2_no_5_fwd_complex_formation
   PAS_chr1-3_0138_folding [Golgi membrane] → OPMT2_no_5_fwd_complex [cytoplasm]

1642. sec_KTR_complex_formation
   PAS_chr1-3_0138_folding [Golgi membrane] + PAS_chr3_0215_folding [Golgi membrane] + PAS_chr3_1162_folding [Golgi membrane] + PAS_chr2-2_0201_folding [Golgi membrane] + PAS_chr1-4_0050_folding [endoplasmic reticulum membrane] + PAS_chr2-2_0105_folding [Golgi] → sec_KTR_complex [Golgi membrane]

1643. PAS_chr1-3_0153_Post_translation_PSTA_sec_BIP_NEFS_complex
   13 H2O [cytoplasm] + 13 ATP [cytoplasm] + PAS_chr1-3_0153_translocate_3 [cytoplasm] → 13 H+ [cytoplasm] + 13 Phosphate [cytoplasm] + 13 ADP [cytoplasm] + PAS_chr1-3_0153 [endoplasmic reticulum]

1644. PAS_chr1-3_0153_Signal peptidase (PAS_chr1-3_0153_Post_translation_TC_sec_SPC_complex)
   H2O [cytoplasm] + PAS_chr1-3_0153_translocate_3 [cytoplasm] → PAS_chr1-3_0153 [endoplasmic reticulum] + PAS_chr1-3_0153_sp [endoplasmic reticulum]

1645. PAS_chr1-3_0153_export sp to cytosol (PAS_chr1-3_0153_export_sp_to_c)
   PAS_chr1-3_0153_sp [endoplasmic reticulum] → PAS_chr1-3_0153_sp [cytoplasm]

1646. PAS chr1-3 0153 M9 ERADM sec Sbh1p Sss1p Ssh1p Cdc48p Ubx2p Ufd1p Npl4p complex (PAS_chr1-3_0153_ERADM_sec_Sbh1p_Sss1p_Ssh1p_Cdc48p_Ubx2p_Ufd1p_Npl4p_complex)
   8 Ubiquitin_for_Transfer [cytoplasm] + PAS_chr1-3_0153_M9_misf_G5 [endoplasmic reticulum] → 8 Ubiquitin [cytoplasm] + PAS_chr1-3_0153_M9_misf_G6 [cytoplasm]

1647. PAS chr1-3 0153 M9 ERAD sec Dsk2p Rad23p Png1p Uba1p complex (PAS_chr1-3_0153_ERAD7A_sec_Dsk2p_Rad23p_Png1p_Uba1p_complex)
   PAS_chr1-3_0153_M9_misf_G6 [cytoplasm] → 4 N-Acetyl-D-glucosamine 1-phosphate [cytoplasm] + 14 D-Mannose [endoplasmic reticulum] + PAS_chr1-3_0153_misfolding [cytoplasm]

1648. PAS_chr1-3_0153_M8_COPII_common_ERGLA_Sec12p_Sar1p_Sec23p_Sec24p_Erv29p COPII formation (PAS_chr1-3_0153_COPII_ERGL_sec_Sec13p_Sec31p_Sec16p_Sed4p_Sec5p_Sec17p_complex)
   PAS_chr1-3_0153_M8_COP_coated [endoplasmic reticulum] → PAS_chr1-3_0153_M8_COP_coated [cytoplasm]

1649. PAS_chr1-3_0153_M8_COPII_common_ERGLA_Ypt1p_Uso1p_bug1p_Bet3p_Bet5p_Trs20p_Trs23p_Trs31p_Trs33p COPII fusion (PAS_chr1-3_0153_COPII_ERGL_sec_Ypt1p_Uso1p_bug1p_Bet3p_Bet5p_Trs20p_Trs23p_Trs31p_Trs33p_complex)
   H2O [cytoplasm] + GTP [cytoplasm] + PAS_chr1-3_0153_M8_COP_coated [cytoplasm] → H+ [cytoplasm] + Phosphate [cytoplasm] + GDP [cytoplasm] + PAS_chr1-3_0153_M8 [Golgi]

1650. PAS chr1-3 0153 M8 GNG G4 mature GLER COPI formation Arf1p Gea2p Rer1p Erd2p Cop1p Sec26p Sec27p Sec21p Ret2p Sec28p Ret3p (PAS_chr1-3_0153_GLER_COPI_formation_sec_Arf1p_Gea2p_Rer1p_Erd2p_Cop1p_Sec26p_Sec27p_Sec21p_Ret2p_Sec28p_Ret3p_complex)
   2 H2O [cytoplasm] + 2 GTP [cytoplasm] + PAS_chr1-3_0153_M8_GNG_G4_mature [Golgi] → 2 H+ [cytoplasm] + 2 Phosphate [cytoplasm] + 2 GDP [cytoplasm] + PAS_chr1-3_0153_M8_GNG_G4_mature_COPI_G1 [cytoplasm]

1651. PAS chr1-3 0153 M8 GNG G4 mature GLER COPI uncoating and fission Rer1p Ret2p Cop1p Sec27p Sec21p Bet1p (PAS_chr1-3_0153_GLER_COPI_uncoating_and_fission_sec_Rer1p_Ret2p_Cop1p_Sec27p_Sec21p_Bet1p_complex)
   PAS_chr1-3_0153_M8_GNG_G4_mature_COPI_G1 [cytoplasm] → PAS_chr1-3_0153_mature [endoplasmic reticulum]

1652. PAS_chr1-3_0153_M8_GNG_G4_mature_GLER3_final demand (PAS_chr1-3_0153_GLER3_Final_demand)
   PAS_chr1-3_0153_mature [endoplasmic reticulum] → PAS_chr1-3_0153_folding [endoplasmic reticulum membrane]

1653. ADEt2_no_1_fwd_complex_formation
   PAS_chr1-3_0153_folding [endoplasmic reticulum membrane] → ADEt2_no_1_fwd_complex [cytoplasm]

1654. CSNt2_no_1_fwd_complex_formation
   PAS_chr1-3_0153_folding [endoplasmic reticulum membrane] → CSNt2_no_1_fwd_complex [cytoplasm]

1655. GUAt2r_no_1_fwd_complex_formation
   PAS_chr1-3_0153_folding [endoplasmic reticulum membrane] → GUAt2r_no_1_fwd_complex [cytoplasm]

1656. GUAt2r_no_1_rvs_complex_formation
   PAS_chr1-3_0153_folding [endoplasmic reticulum membrane] → GUAt2r_no_1_rvs_complex [cytoplasm]

1657. PAS_chr1-3_0156_Post_translation_PSTA_sec_BIP_NEFS_complex
   7 H2O [cytoplasm] + 7 ATP [cytoplasm] + PAS_chr1-3_0156_translocate_3 [cytoplasm] → 7 H+ [cytoplasm] + 7 Phosphate [cytoplasm] + 7 ADP [cytoplasm] + PAS_chr1-3_0156 [endoplasmic reticulum]

1658. PAS_chr1-3_0156_Signal peptidase (PAS_chr1-3_0156_Post_translation_TC_sec_SPC_complex)
   H2O [cytoplasm] + PAS_chr1-3_0156_translocate_3 [cytoplasm] → PAS_chr1-3_0156 [endoplasmic reticulum] + PAS_chr1-3_0156_sp [endoplasmic reticulum]

1659. PAS_chr1-3_0156_export sp to cytosol (PAS_chr1-3_0156_export_sp_to_c)
   PAS_chr1-3_0156_sp [endoplasmic reticulum] → PAS_chr1-3_0156_sp [cytoplasm]

1660. PAS chr1-3 0156 OG M1 M9 ERADM sec Sbh1p Sss1p Ssh1p Cdc48p Ubx2p Ufd1p Npl4p complex (PAS_chr1-3_0156_ERADM_sec_Sbh1p_Sss1p_Ssh1p_Cdc48p_Ubx2p_Ufd1p_Npl4p_complex)
   8 Ubiquitin_for_Transfer [cytoplasm] + PAS_chr1-3_0156_OG_M1_M9_misf_G5 [endoplasmic reticulum] → 8 Ubiquitin [cytoplasm] + PAS_chr1-3_0156_OG_M1_M9_misf_G6 [cytoplasm]

1661. PAS chr1-3 0156 OG M1 M9 ERAD sec Dsk2p Rad23p Png1p Uba1p complex (PAS_chr1-3_0156_ERAD7A_sec_Dsk2p_Rad23p_Png1p_Uba1p_complex)
   PAS_chr1-3_0156_OG_M1_M9_misf_G6 [cytoplasm] → 2 N-Acetyl-D-glucosamine 1-phosphate [cytoplasm] + 9 D-Mannose [endoplasmic reticulum] + PAS_chr1-3_0156_misfolding [cytoplasm]

1662. PAS_chr1-3_0156_OG_M1_M8_COPII_common_ERGLA_Sec12p_Sar1p_Sec23p_Sec24p_Erv29p COPII formation (PAS_chr1-3_0156_COPII_ERGL_sec_Sec13p_Sec31p_Sec16p_Sed4p_Sec5p_Sec17p_complex)
   PAS_chr1-3_0156_OG_M1_M8_COP_coated [endoplasmic reticulum] → PAS_chr1-3_0156_OG_M1_M8_COP_coated [cytoplasm]

1663. PAS_chr1-3_0156_OG_M1_M8_COPII_common_ERGLA_Ypt1p_Uso1p_bug1p_Bet3p_Bet5p_Trs20p_Trs23p_Trs31p_Trs33p COPII fusion (PAS_chr1-3_0156_COPII_ERGL_sec_Ypt1p_Uso1p_bug1p_Bet3p_Bet5p_Trs20p_Trs23p_Trs31p_Trs33p_complex)
   H2O [cytoplasm] + GTP [cytoplasm] + PAS_chr1-3_0156_OG_M1_M8_COP_coated [cytoplasm] → H+ [cytoplasm] + Phosphate [cytoplasm] + GDP [cytoplasm] + PAS_chr1-3_0156_OG_M1_M8 [Golgi]

1664. PAS chr1-3 0156 OG M1 M8 GNG G4 GOG G1 mature GLER COPI formation Arf1p Gea2p Rer1p Erd2p Cop1p Sec26p Sec27p Sec21p Ret2p Sec28p Ret3p (PAS_chr1-3_0156_GLER_COPI_formation_sec_Arf1p_Gea2p_Rer1p_Erd2p_Cop1p_Sec26p_Sec27p_Sec21p_Ret2p_Sec28p_Ret3p_complex)
   2 H2O [cytoplasm] + 2 GTP [cytoplasm] + PAS_chr1-3_0156_OG_M1_M8_GNG_G4_GOG_G1_mature [Golgi] → 2 H+ [cytoplasm] + 2 Phosphate [cytoplasm] + 2 GDP [cytoplasm] + PAS_chr1-3_0156_OG_M1_M8_GNG_G4_GOG_G1_mature_COPI_G1 [cytoplasm]

1665. PAS chr1-3 0156 OG M1 M8 GNG G4 GOG G1 mature GLER COPI uncoating and fission Rer1p Ret2p Cop1p Sec27p Sec21p Bet1p (PAS_chr1-3_0156_GLER_COPI_uncoating_and_fission_sec_Rer1p_Ret2p_Cop1p_Sec27p_Sec21p_Bet1p_complex)
   PAS_chr1-3_0156_OG_M1_M8_GNG_G4_GOG_G1_mature_COPI_G1 [cytoplasm] → PAS_chr1-3_0156_mature [endoplasmic reticulum]

1666. PAS_chr1-3_0156_OG_M1_M8_GNG_G4_GOG_G1_mature_GLER3_final demand (PAS_chr1-3_0156_GLER3_Final_demand)
   PAS_chr1-3_0156_mature [endoplasmic reticulum] → PAS_chr1-3_0156_folding [endoplasmic reticulum membrane]

1667. AGAT_PP_no_1_fwd_complex_formation
   PAS_chr1-3_0156_folding [endoplasmic reticulum membrane] → AGAT_PP_no_1_fwd_complex [cytoplasm]

1668. Importing PAS_chr1-3_0185 into m (PAS_chr1-3_0185_importing_m)
   PAS_chr1-3_0185_peptide [cytoplasm] → PAS_chr1-3_0185_peptide [mitochondrion]

1669. export PAS_chr1-3_0185 subunit from m (PAS_chr1-3_0185_subunit_export_m)
   PAS_chr1-3_0185_subunit [mitochondrion] → PAS_chr1-3_0185_subunit [cytoplasm]

1670. export PAS_chr1-3_0185 subunit from m (PAS_chr13_0185_subunit_export_m)
   PAS_chr1-3_0185_subunit [mitochondrion] → PAS_chr1-3_0185_subunit [cytoplasm]

1671. Importing PAS_chr1-3_0190 into m (PAS_chr1-3_0190_importing_m)
   PAS_chr1-3_0190_peptide [cytoplasm] → PAS_chr1-3_0190_peptide [mitochondrion]

1672. export PAS_chr1-3_0190 subunit from m (PAS_chr1-3_0190_subunit_export_m)
   PAS_chr1-3_0190_subunit [mitochondrion] → PAS_chr1-3_0190_subunit [cytoplasm]

1673. export PAS_chr1-3_0190 subunit from m (PAS_chr13_0190_subunit_export_m)
   PAS_chr1-3_0190_subunit [mitochondrion] → PAS_chr1-3_0190_subunit [cytoplasm]

1674. Importing PAS_chr1-3_0194 into m (PAS_chr1-3_0194_importing_m)
   PAS_chr1-3_0194_peptide [cytoplasm] → PAS_chr1-3_0194_peptide [mitochondrion]

1675. export PAS_chr1-3_0194 subunit from m (PAS_chr1-3_0194_subunit_export_m)
   PAS_chr1-3_0194_subunit [mitochondrion] → PAS_chr1-3_0194_subunit [cytoplasm]

1676. export PAS_chr1-3_0194 subunit from m (PAS_chr13_0194_subunit_export_m)
   PAS_chr1-3_0194_subunit [mitochondrion] → PAS_chr1-3_0194_subunit [cytoplasm]

1677. Importing PAS_chr1-3_0206 into vm (PAS_chr1-3_0206_importing_vm)
   PAS_chr1-3_0206_peptide [cytoplasm] → PAS_chr1-3_0206_peptide [vacuolar membrane]

1678. export PAS_chr1-3_0206 subunit from vm (PAS_chr1-3_0206_subunit_export_vm)
   PAS_chr1-3_0206_subunit [vacuolar membrane] → PAS_chr1-3_0206_subunit [cytoplasm]

1679. export PAS_chr1-3_0206 subunit from vm (PAS_chr13_0206_subunit_export_vm)
   PAS_chr1-3_0206_subunit [vacuolar membrane] → PAS_chr1-3_0206_subunit [cytoplasm]

1680. Importing PAS_chr1-3_0210 into m (PAS_chr1-3_0210_importing_m)
   PAS_chr1-3_0210_peptide [cytoplasm] → PAS_chr1-3_0210_peptide [mitochondrion]

1681. export PAS_chr1-3_0210 subunit from m (PAS_chr1-3_0210_subunit_export_m)
   PAS_chr1-3_0210_subunit [mitochondrion] → PAS_chr1-3_0210_subunit [cytoplasm]

1682. export PAS_chr1-3_0210 subunit from m (PAS_chr13_0210_subunit_export_m)
   PAS_chr1-3_0210_subunit [mitochondrion] → PAS_chr1-3_0210_subunit [cytoplasm]

1683. PAS_chr1-3_0212 Signal peptidase (PAS_chr1-3_0212_co_translation_TC_sec_SPC_complex)
   H2O [cytoplasm] + PAS_chr1-3_0212_translocate_3 [cytoplasm] → PAS_chr1-3_0212 [endoplasmic reticulum] + PAS_chr1-3_0212_sp [endoplasmic reticulum]

1684. PAS_chr1-3_0212_export sp to cytosol (PAS_chr1-3_0212_export_sp_to_c)
   PAS_chr1-3_0212_sp [endoplasmic reticulum] → PAS_chr1-3_0212_sp [cytoplasm]

1685. PAS chr1-3 0212 OG M1 ERADM sec Sbh1p Sss1p Ssh1p Cdc48p Ubx2p Ufd1p Npl4p complex (PAS_chr1-3_0212_ERADM_sec_Sbh1p_Sss1p_Ssh1p_Cdc48p_Ubx2p_Ufd1p_Npl4p_complex)
   8 Ubiquitin_for_Transfer [cytoplasm] + PAS_chr1-3_0212_OG_M1_misf_G5 [endoplasmic reticulum] → 8 Ubiquitin [cytoplasm] + PAS_chr1-3_0212_OG_M1_misf_G6 [cytoplasm]

1686. PAS chr1-3 0212 OG M1 ERAD sec Dsk2p Rad23p Png1p Uba1p complex (PAS_chr1-3_0212_ERAD7B_sec_Dsk2p_Rad23p_Png1p_Uba1p_complex)
   PAS_chr1-3_0212_OG_M1_misf_G6 [cytoplasm] → D-Mannose [endoplasmic reticulum] + PAS_chr1-3_0212_misfolding [cytoplasm]

1687. PAS_chr1-3_0212_OG_M1_COPII_common_ERGLA_Sec12p_Sar1p_Sec23p_Sec24p_Erv29p COPII formation (PAS_chr1-3_0212_COPII_ERGL_sec_Sec13p_Sec31p_Sec16p_Sed4p_Sec5p_Sec17p_complex)
   PAS_chr1-3_0212_OG_M1_COP_coated [endoplasmic reticulum] → PAS_chr1-3_0212_OG_M1_COP_coated [cytoplasm]

1688. PAS_chr1-3_0212_OG_M1_COPII_common_ERGLA_Ypt1p_Uso1p_bug1p_Bet3p_Bet5p_Trs20p_Trs23p_Trs31p_Trs33p COPII fusion (PAS_chr1-3_0212_COPII_ERGL_sec_Ypt1p_Uso1p_bug1p_Bet3p_Bet5p_Trs20p_Trs23p_Trs31p_Trs33p_complex)
   H2O [cytoplasm] + GTP [cytoplasm] + PAS_chr1-3_0212_OG_M1_COP_coated [cytoplasm] → H+ [cytoplasm] + Phosphate [cytoplasm] + GDP [cytoplasm] + PAS_chr1-3_0212_OG_M1 [Golgi]

1689. PAS chr1-3 0212 OG M1 GOG G1 mature GLER COPI formation Arf1p Gea2p Rer1p Erd2p Cop1p Sec26p Sec27p Sec21p Ret2p Sec28p Ret3p (PAS_chr1-3_0212_GLER_COPI_formation_sec_Arf1p_Gea2p_Rer1p_Erd2p_Cop1p_Sec26p_Sec27p_Sec21p_Ret2p_Sec28p_Ret3p_complex)
   2 H2O [cytoplasm] + 2 GTP [cytoplasm] + PAS_chr1-3_0212_OG_M1_GOG_G1_mature [Golgi] → 2 H+ [cytoplasm] + 2 Phosphate [cytoplasm] + 2 GDP [cytoplasm] + PAS_chr1-3_0212_OG_M1_GOG_G1_mature_COPI_G1 [cytoplasm]

1690. PAS chr1-3 0212 OG M1 GOG G1 mature GLER COPI uncoating and fission Rer1p Ret2p Cop1p Sec27p Sec21p Bet1p (PAS_chr1-3_0212_GLER_COPI_uncoating_and_fission_sec_Rer1p_Ret2p_Cop1p_Sec27p_Sec21p_Bet1p_complex)
   PAS_chr1-3_0212_OG_M1_GOG_G1_mature_COPI_G1 [cytoplasm] → PAS_chr1-3_0212_mature [endoplasmic reticulum]

1691. PAS_chr1-3_0212_OG_M1_GOG_G1_mature_GLER3_final demand (PAS_chr1-3_0212_GLER3_Final_demand)
   PAS_chr1-3_0212_mature [endoplasmic reticulum] → PAS_chr1-3_0212_folding [endoplasmic reticulum membrane]

1692. LNS14DM_no_2_fwd_complex_formation
   PAS_chr1-3_0212_folding [endoplasmic reticulum membrane] → LNS14DM_no_2_fwd_complex [cytoplasm]

1693. PAS_chr1-3_0218_Post_translation_PSTA_sec_BIP_NEFS_complex
   9 H2O [cytoplasm] + 9 ATP [cytoplasm] + PAS_chr1-3_0218_translocate_3 [cytoplasm] → 9 H+ [cytoplasm] + 9 Phosphate [cytoplasm] + 9 ADP [cytoplasm] + PAS_chr1-3_0218 [endoplasmic reticulum]

1694. PAS_chr1-3_0218_Signal peptidase (PAS_chr1-3_0218_Post_translation_TC_sec_SPC_complex)
   H2O [cytoplasm] + PAS_chr1-3_0218_translocate_3 [cytoplasm] → PAS_chr1-3_0218 [endoplasmic reticulum] + PAS_chr1-3_0218_sp [endoplasmic reticulum]

1695. PAS_chr1-3_0218_export sp to cytosol (PAS_chr1-3_0218_export_sp_to_c)
   PAS_chr1-3_0218_sp [endoplasmic reticulum] → PAS_chr1-3_0218_sp [cytoplasm]

1696. PAS_chr1-3_0218_ERADM_sec_Sbh1p_Sss1p_Ssh1p_Cdc48p_Ubx2p_Ufd1p_Npl4p_complex
   8 Ubiquitin_for_Transfer [cytoplasm] + PAS_chr1-3_0218_misf_G5 [endoplasmic reticulum] → 8 Ubiquitin [cytoplasm] + PAS_chr1-3_0218_misf_G6 [cytoplasm]

1697. PAS_chr1-3_0218_COPII_common_ERGLA_Sec12p_Sar1p_Sec23p_Sec24p_Erv29p COPII formation (PAS_chr1-3_0218_COPII_ERGL_sec_Sec13p_Sec31p_Sec16p_Sed4p_Sec5p_Sec17p_complex)
   PAS_chr1-3_0218_COP_coated [endoplasmic reticulum] → PAS_chr1-3_0218_COP_coated [cytoplasm]

1698. PAS_chr1-3_0218_COPII_common_ERGLA_Ypt1p_Uso1p_bug1p_Bet3p_Bet5p_Trs20p_Trs23p_Trs31p_Trs33p COPII fusion (PAS_chr1-3_0218_COPII_ERGL_sec_Ypt1p_Uso1p_bug1p_Bet3p_Bet5p_Trs20p_Trs23p_Trs31p_Trs33p_complex)
   H2O [cytoplasm] + GTP [cytoplasm] + PAS_chr1-3_0218_COP_coated [cytoplasm] → H+ [cytoplasm] + Phosphate [cytoplasm] + GDP [cytoplasm] + PAS_chr1-3_0218 [Golgi]

1699. PAS chr1-3 0218 mature GLER COPI formation Arf1p Gea2p Rer1p Erd2p Cop1p Sec26p Sec27p Sec21p Ret2p Sec28p Ret3p (PAS_chr1-3_0218_GLER_COPI_formation_sec_Arf1p_Gea2p_Rer1p_Erd2p_Cop1p_Sec26p_Sec27p_Sec21p_Ret2p_Sec28p_Ret3p_complex)
   2 H2O [cytoplasm] + 2 GTP [cytoplasm] + PAS_chr1-3_0218_mature [Golgi] → 2 H+ [cytoplasm] + 2 Phosphate [cytoplasm] + 2 GDP [cytoplasm] + PAS_chr1-3_0218_mature_COPI_G1 [cytoplasm]

1700. PAS chr1-3 0218 mature GLER COPI uncoating and fission Rer1p Ret2p Cop1p Sec27p Sec21p Bet1p (PAS_chr1-3_0218_GLER_COPI_uncoating_and_fission_sec_Rer1p_Ret2p_Cop1p_Sec27p_Sec21p_Bet1p_complex)
   PAS_chr1-3_0218_mature_COPI_G1 [cytoplasm] → PAS_chr1-3_0218_mature [endoplasmic reticulum]

1701. PAS_chr1-3_0218_mature_GLER3_final demand (PAS_chr1-3_0218_GLER3_Final_demand)
   PAS_chr1-3_0218_mature [endoplasmic reticulum] → PAS_chr1-3_0218_folding [endoplasmic reticulum membrane]

1702. MIPCS124_SC_no_1_fwd_complex_formation
   PAS_chr1-3_0218_folding [endoplasmic reticulum membrane] → MIPCS124_SC_no_1_fwd_complex [cytoplasm]

1703. MIPCS126_SC_no_1_fwd_complex_formation
   PAS_chr1-3_0218_folding [endoplasmic reticulum membrane] → MIPCS126_SC_no_1_fwd_complex [cytoplasm]

1704. MIPCS224_SC_no_1_fwd_complex_formation
   PAS_chr1-3_0218_folding [endoplasmic reticulum membrane] → MIPCS224_SC_no_1_fwd_complex [cytoplasm]

1705. MIPCS226_SC_no_1_fwd_complex_formation
   PAS_chr1-3_0218_folding [endoplasmic reticulum membrane] → MIPCS226_SC_no_1_fwd_complex [cytoplasm]

1706. MIPCS324_SC_no_1_fwd_complex_formation
   PAS_chr1-3_0218_folding [endoplasmic reticulum membrane] → MIPCS324_SC_no_1_fwd_complex [cytoplasm]

1707. MIPCS326_SC_no_1_fwd_complex_formation
   PAS_chr1-3_0218_folding [endoplasmic reticulum membrane] → MIPCS326_SC_no_1_fwd_complex [cytoplasm]

1708. MIPCS424_SC_no_1_fwd_complex_formation
   PAS_chr1-3_0218_folding [endoplasmic reticulum membrane] → MIPCS424_SC_no_1_fwd_complex [cytoplasm]

1709. MIPCS426_SC_no_1_fwd_complex_formation
   PAS_chr1-3_0218_folding [endoplasmic reticulum membrane] → MIPCS426_SC_no_1_fwd_complex [cytoplasm]

1710. Importing PAS_chr1-3_0220 into m (PAS_chr1-3_0220_importing_m)
   PAS_chr1-3_0220_peptide [cytoplasm] → PAS_chr1-3_0220_peptide [mitochondrion]

1711. export PAS_chr1-3_0220 subunit from m (PAS_chr1-3_0220_subunit_export_m)
   PAS_chr1-3_0220_subunit [mitochondrion] → PAS_chr1-3_0220_subunit [cytoplasm]

1712. export PAS_chr1-3_0220 subunit from m (PAS_chr13_0220_subunit_export_m)
   PAS_chr1-3_0220_subunit [mitochondrion] → PAS_chr1-3_0220_subunit [cytoplasm]

1713. PAS_chr1-3_0225_Post_translation_PSTA_sec_BIP_NEFS_complex
   43 H2O [cytoplasm] + 43 ATP [cytoplasm] + PAS_chr1-3_0225_translocate_3 [cytoplasm] → 43 H+ [cytoplasm] + 43 Phosphate [cytoplasm] + 43 ADP [cytoplasm] + PAS_chr1-3_0225 [endoplasmic reticulum]

1714. PAS_chr1-3_0225_Signal peptidase (PAS_chr1-3_0225_Post_translation_TC_sec_SPC_complex)
   H2O [cytoplasm] + PAS_chr1-3_0225_translocate_3 [cytoplasm] → PAS_chr1-3_0225 [endoplasmic reticulum] + PAS_chr1-3_0225_sp [endoplasmic reticulum]

1715. PAS_chr1-3_0225_export sp to cytosol (PAS_chr1-3_0225_export_sp_to_c)
   PAS_chr1-3_0225_sp [endoplasmic reticulum] → PAS_chr1-3_0225_sp [cytoplasm]

1716. PAS chr1-3 0225 OG M1 M9 ERADM sec Sbh1p Sss1p Ssh1p Cdc48p Ubx2p Ufd1p Npl4p complex (PAS_chr1-3_0225_ERADM_sec_Sbh1p_Sss1p_Ssh1p_Cdc48p_Ubx2p_Ufd1p_Npl4p_complex)
   8 Ubiquitin_for_Transfer [cytoplasm] + PAS_chr1-3_0225_OG_M1_M9_misf_G5 [endoplasmic reticulum] → 8 Ubiquitin [cytoplasm] + PAS_chr1-3_0225_OG_M1_M9_misf_G6 [cytoplasm]

1717. PAS chr1-3 0225 OG M1 M9 ERAD sec Dsk2p Rad23p Png1p Uba1p complex (PAS_chr1-3_0225_ERAD7A_sec_Dsk2p_Rad23p_Png1p_Uba1p_complex)
   PAS_chr1-3_0225_OG_M1_M9_misf_G6 [cytoplasm] → 2 N-Acetyl-D-glucosamine 1-phosphate [cytoplasm] + 8 D-Mannose [endoplasmic reticulum] + PAS_chr1-3_0225_misfolding [cytoplasm]

1718. PAS_chr1-3_0225_OG_M1_M8_COPII_common_ERGLA_Sec12p_Sar1p_Sec23p_Sec24p_Erv29p COPII formation (PAS_chr1-3_0225_COPII_ERGL_sec_Sec13p_Sec31p_Sec16p_Sed4p_Sec5p_Sec17p_complex)
   PAS_chr1-3_0225_OG_M1_M8_COP_coated [endoplasmic reticulum] → PAS_chr1-3_0225_OG_M1_M8_COP_coated [cytoplasm]

1719. PAS_chr1-3_0225_OG_M1_M8_COPII_common_ERGLA_Ypt1p_Uso1p_bug1p_Bet3p_Bet5p_Trs20p_Trs23p_Trs31p_Trs33p COPII fusion (PAS_chr1-3_0225_COPII_ERGL_sec_Ypt1p_Uso1p_bug1p_Bet3p_Bet5p_Trs20p_Trs23p_Trs31p_Trs33p_complex)
   H2O [cytoplasm] + GTP [cytoplasm] + PAS_chr1-3_0225_OG_M1_M8_COP_coated [cytoplasm] → H+ [cytoplasm] + Phosphate [cytoplasm] + GDP [cytoplasm] + PAS_chr1-3_0225_OG_M1_M8 [Golgi]

1720. PAS chr1-3 0225 OG M1 M8 GNG G4 GOG G1 mature GLER COPI formation Arf1p Gea2p Rer1p Erd2p Cop1p Sec26p Sec27p Sec21p Ret2p Sec28p Ret3p (PAS_chr1-3_0225_GLER_COPI_formation_sec_Arf1p_Gea2p_Rer1p_Erd2p_Cop1p_Sec26p_Sec27p_Sec21p_Ret2p_Sec28p_Ret3p_complex)
   2 H2O [cytoplasm] + 2 GTP [cytoplasm] + PAS_chr1-3_0225_OG_M1_M8_GNG_G4_GOG_G1_mature [Golgi] → 2 H+ [cytoplasm] + 2 Phosphate [cytoplasm] + 2 GDP [cytoplasm] + PAS_chr1-3_0225_OG_M1_M8_GNG_G4_GOG_G1_mature_COPI_G1 [cytoplasm]

1721. PAS chr1-3 0225 OG M1 M8 GNG G4 GOG G1 mature GLER COPI uncoating and fission Rer1p Ret2p Cop1p Sec27p Sec21p Bet1p (PAS_chr1-3_0225_GLER_COPI_uncoating_and_fission_sec_Rer1p_Ret2p_Cop1p_Sec27p_Sec21p_Bet1p_complex)
   PAS_chr1-3_0225_OG_M1_M8_GNG_G4_GOG_G1_mature_COPI_G1 [cytoplasm] → PAS_chr1-3_0225_mature [endoplasmic reticulum]

1722. PAS_chr1-3_0225_OG_M1_M8_GNG_G4_GOG_G1_mature_GLER3_final demand (PAS_chr1-3_0225_GLER3_Final_demand)
   PAS_chr1-3_0225_mature [endoplasmic reticulum] → PAS_chr1-3_0225_folding [endoplasmic reticulum membrane]

1723. 13GS_no_2_fwd_complex_formation
   PAS_chr1-3_0225_folding [endoplasmic reticulum membrane] + PAS_chr3_0602_folding [endoplasmic reticulum membrane] → 13GS_no_2_fwd_complex [cytoplasm]

1724. PAS_chr1-3_0226 Signal peptidase (PAS_chr1-3_0226_co_translation_TC_sec_SPC_complex)
   H2O [cytoplasm] + PAS_chr1-3_0226_translocate_3 [cytoplasm] → PAS_chr1-3_0226 [endoplasmic reticulum] + PAS_chr1-3_0226_sp [endoplasmic reticulum]

1725. PAS_chr1-3_0226_export sp to cytosol (PAS_chr1-3_0226_export_sp_to_c)
   PAS_chr1-3_0226_sp [endoplasmic reticulum] → PAS_chr1-3_0226_sp [cytoplasm]

1726. PAS_chr1-3_0226_GPI_G6_M9_Survaliancecplx formation of misfoled protein_Yos9p_Hrd1p_Hrd3p (PAS_chr1-3_0226_ERADL_sec_Sbh1p_Sss1p_Ssh1p_Cdc48p_Ubx2p_Ufd1p_Npl4p_complex)
   8 Ubiquitin_for_Transfer [cytoplasm] + PAS_chr1-3_0226_GPI_G6_M9_misf_G5 [endoplasmic reticulum] → 8 Ubiquitin [cytoplasm] + PAS_chr1-3_0226_GPI_G6_M9_misf_G6 [cytoplasm]

1727. PAS chr1-3 0226 GPI G6 M9 ERAD sec Dsk2p Rad23p Png1p Uba1p complex (PAS_chr1-3_0226_ERAD7A_sec_Dsk2p_Rad23p_Png1p_Uba1p_complex)
   PAS_chr1-3_0226_GPI_G6_M9_misf_G6 [cytoplasm] → 2 N-Acetyl-D-glucosamine 1-phosphate [cytoplasm] + 7 D-Mannose [endoplasmic reticulum] + PAS_chr1-3_0226_misfolding [cytoplasm]

1728. PAS_chr1-3_0226_GPI_G6_M8_COPII_GPI_ERGLB_Sec13p_Sec31p_Sec16p_Sed4p_Sec5p_Sec17p COPII formation (PAS_chr1-3_0226_COPII_ERGL_sec_Sec13p_Sec31p_Sec16p_Sed4p_Sec5p_Sec17p_complex)
   PAS_chr1-3_0226_GPI_G6_M8_GPI_G1_COP [endoplasmic reticulum] → PAS_chr1-3_0226_GPI_G6_M8_GPI_G2_COP [cytoplasm]

1729. PAS_chr1-3_0226_GPI_G6_M8_COPII_GPI_ERGLB_Ypt1p_Uso1p_Bet3p_Bet5p_Trs20p_Trs23p_Trs31p_Trs33p_complex COPII fusion (PAS_chr1-3_0226_COPII_ERGL_sec_Ypt1p_Uso1p_Bet3p_Bet5p_Trs20p_Trs23p_Trs31p_Trs33p_complex)
   H2O [cytoplasm] + GTP [cytoplasm] + PAS_chr1-3_0226_GPI_G6_M8_GPI_G2_COP [cytoplasm] → H+ [cytoplasm] + Phosphate [cytoplasm] + GDP [cytoplasm] + PAS_chr1-3_0226_GPI_G6_M8 [Golgi]

1730. PAS chr1-3 0226 GPI G6 M8 GNG G4 mature LDSV Arf1p Sec3p Sec5p Sec6p Sec8p Sec10p Sec15p Exo70p Exo84p Sec4p Chc1p Clc1p (PAS_chr1-3_0226_LDSV_sec_Arf1p_Sec3p_Sec5p_Sec6p_Sec8p_Sec10p_Sec15p_Exo70p_Exo84p_Sec4p_Chc1p_Clc1p_complex)
   H2O [cytoplasm] + GTP [cytoplasm] + PAS_chr1-3_0226_GPI_G6_M8_GNG_G4_mature [Golgi] → H+ [cytoplasm] + Phosphate [cytoplasm] + GDP [cytoplasm] + PAS_chr1-3_0226_folding [cell envelope]

1731. 13GS_no_5_fwd_complex_formation
   PAS_chr1-3_0226_folding [cell envelope] → 13GS_no_5_fwd_complex [cytoplasm]

1732. PAS_chr1-3_0235_Post_translation_PSTA_sec_BIP_NEFS_complex
   10 H2O [cytoplasm] + 10 ATP [cytoplasm] + PAS_chr1-3_0235_translocate_3 [cytoplasm] → 10 H+ [cytoplasm] + 10 Phosphate [cytoplasm] + 10 ADP [cytoplasm] + PAS_chr1-3_0235 [endoplasmic reticulum]

1733. PAS_chr1-3_0235_Signal peptidase (PAS_chr1-3_0235_Post_translation_TC_sec_SPC_complex)
   H2O [cytoplasm] + PAS_chr1-3_0235_translocate_3 [cytoplasm] → PAS_chr1-3_0235 [endoplasmic reticulum] + PAS_chr1-3_0235_sp [endoplasmic reticulum]

1734. PAS_chr1-3_0235_export sp to cytosol (PAS_chr1-3_0235_export_sp_to_c)
   PAS_chr1-3_0235_sp [endoplasmic reticulum] → PAS_chr1-3_0235_sp [cytoplasm]

1735. PAS_chr1-3_0235_Survaliancecplx formation of misfoled protein_Yos9p_Hrd1p_Hrd3p (PAS_chr1-3_0235_ERADL_sec_Sbh1p_Sss1p_Ssh1p_Cdc48p_Ubx2p_Ufd1p_Npl4p_complex)
   8 Ubiquitin_for_Transfer [cytoplasm] + PAS_chr1-3_0235_misf_G5 [endoplasmic reticulum] → 8 Ubiquitin [cytoplasm] + PAS_chr1-3_0235_misf_G6 [cytoplasm]

1736. PAS_chr1-3_0235_COPII_common_ERGLA_Sec12p_Sar1p_Sec23p_Sec24p_Erv29p COPII formation (PAS_chr1-3_0235_COPII_ERGL_sec_Sec13p_Sec31p_Sec16p_Sed4p_Sec5p_Sec17p_complex)
   PAS_chr1-3_0235_COP_coated [endoplasmic reticulum] → PAS_chr1-3_0235_COP_coated [cytoplasm]

1737. PAS_chr1-3_0235_COPII_common_ERGLA_Ypt1p_Uso1p_Bet3p_Bet5p_Trs20p_Trs23p_Trs31p_Trs33p COPII fusion (PAS_chr1-3_0235_COPII_ERGL_sec_Ypt1p_Uso1p_Bet3p_Bet5p_Trs20p_Trs23p_Trs31p_Trs33p_complex)
   H2O [cytoplasm] + GTP [cytoplasm] + PAS_chr1-3_0235_COP_coated [cytoplasm] → H+ [cytoplasm] + Phosphate [cytoplasm] + GDP [cytoplasm] + PAS_chr1-3_0235 [Golgi]

1738. PAS chr1-3 0235 mature GLER COPI formation Arf1p Gea2p Rer1p Erd2p Cop1p Sec26p Sec27p Sec21p Ret2p Sec28p Ret3p (PAS_chr1-3_0235_GLER_COPI_formation_sec_Arf1p_Gea2p_Rer1p_Erd2p_Cop1p_Sec26p_Sec27p_Sec21p_Ret2p_Sec28p_Ret3p_complex)
   2 H2O [cytoplasm] + 2 GTP [cytoplasm] + PAS_chr1-3_0235_mature [Golgi] → 2 H+ [cytoplasm] + 2 Phosphate [cytoplasm] + 2 GDP [cytoplasm] + PAS_chr1-3_0235_mature_COPI_G1 [cytoplasm]

1739. PAS chr1-3 0235 mature GLER COPI uncoating and fission Rer1p Ret2p Cop1p Sec27p Sec21p Bet1p (PAS_chr1-3_0235_GLER_COPI_uncoating_and_fission_sec_Rer1p_Ret2p_Cop1p_Sec27p_Sec21p_Bet1p_complex)
   PAS_chr1-3_0235_mature_COPI_G1 [cytoplasm] → PAS_chr1-3_0235_mature [endoplasmic reticulum]

1740. Importing PAS_chr1-3_0238 into m (PAS_chr1-3_0238_importing_m)
   PAS_chr1-3_0238_peptide [cytoplasm] → PAS_chr1-3_0238_peptide [mitochondrion]

1741. export PAS_chr1-3_0238 subunit from m (PAS_chr1-3_0238_subunit_export_m)
   PAS_chr1-3_0238_subunit [mitochondrion] → PAS_chr1-3_0238_subunit [cytoplasm]

1742. export PAS_chr1-3_0238 subunit from m (PAS_chr13_0238_subunit_export_m)
   PAS_chr1-3_0238_subunit [mitochondrion] → PAS_chr1-3_0238_subunit [cytoplasm]

1743. Importing PAS_chr1-3_0244 into m (PAS_chr1-3_0244_importing_m)
   PAS_chr1-3_0244_peptide [cytoplasm] → PAS_chr1-3_0244_peptide [mitochondrion]

1744. export PAS_chr1-3_0244 subunit from m (PAS_chr1-3_0244_subunit_export_m)
   PAS_chr1-3_0244_subunit [mitochondrion] → PAS_chr1-3_0244_subunit [cytoplasm]

1745. export PAS_chr1-3_0244 subunit from m (PAS_chr13_0244_subunit_export_m)
   PAS_chr1-3_0244_subunit [mitochondrion] → PAS_chr1-3_0244_subunit [cytoplasm]

1746. PAS_chr1-3_0248_Post_translation_PSTA_sec_BIP_NEFS_complex
   6 H2O [cytoplasm] + 6 ATP [cytoplasm] + PAS_chr1-3_0248_translocate_3 [cytoplasm] → 6 H+ [cytoplasm] + 6 Phosphate [cytoplasm] + 6 ADP [cytoplasm] + PAS_chr1-3_0248 [endoplasmic reticulum]

1747. PAS_chr1-3_0248_Signal peptidase (PAS_chr1-3_0248_Post_translation_TC_sec_SPC_complex)
   H2O [cytoplasm] + PAS_chr1-3_0248_translocate_3 [cytoplasm] → PAS_chr1-3_0248 [endoplasmic reticulum] + PAS_chr1-3_0248_sp [endoplasmic reticulum]

1748. PAS_chr1-3_0248_export sp to cytosol (PAS_chr1-3_0248_export_sp_to_c)
   PAS_chr1-3_0248_sp [endoplasmic reticulum] → PAS_chr1-3_0248_sp [cytoplasm]